One subsystem of Path2Models BMID000000142796, a genome-scale metabolic model of Campylobacter jejuni subsp. jejuni NCTC 11168-BN148: 20 reactions and 17 genes.
The model assigns no subsystems; reactions are grouped by the KEGG pathway of their KEGG reaction, so a group may be only a fragment of its pathway. Arrows are two-way because the pipeline did not curate directions.

1. D-glycero-beta-D-manno-heptose-7-phosphate aldose-ketose-isomerase, EC 5.3.1.28
   sedoheptulose 7-phosphate(2-) ⇌ D-glycero-beta-D-manno-heptose 7-phosphate  (intracellular)
   Genes: BN148_1149c or BN148_1424c

2. ATP:D-glycero-beta-D-manno-heptose 7-phosphate 1-phosphotransferase, EC 2.7.1.167
   H(+) + D-glycero-beta-D-manno-heptose 1,7-bisphosphate + ADP ⇌ D-glycero-beta-D-manno-heptose 7-phosphate + ATP  (intracellular)
   Genes: BN148_1150c

3. D-glycero-beta-D-manno-heptose 1,7-bisphosphate 7-phosphohydrolase, EC 3.1.3.82
   D-glycero-beta-D-manno-heptose 1,7-bisphosphate + H2O ⇌ D-glycero-beta-D-manno-heptose 1-phosphate + phosphate  (intracellular)
   Genes: BN148_1152c

4. ATP:D-glycero-beta-D-manno-heptose 1-phosphate adenylyltransferase, EC 2.7.7.70
   H(+) + D-glycero-beta-D-manno-heptose 1-phosphate + ATP ⇌ diphosphate(3-) + ADP-D-glycero-D-manno-heptose(2-)  (intracellular)
   Genes: BN148_1150c

5. ADP-D-glycero-D-manno-heptose 6-epimerase, EC 5.1.3.20
   ADP-D-glycero-D-manno-heptose(2-) ⇌ ADP-L-glycero-beta-D-manno-heptose  (intracellular)
   Genes: BN148_1151c

6. CTP:3-deoxy-D-manno-octulosonate cytidylyltransferase, EC 2.7.7.38
   H(+) + diphosphate(3-) + CMP-3-deoxy-D-manno-octulosonate ⇌ CTP(3-) + 3-deoxy-D-manno-octulosonate  (intracellular)
   Genes: BN148_0813

7. 3-Deoxy-D-manno-octulosonate-8-phosphate 8-phosphohydrolase, EC 3.1.3.45
   phosphate + 3-deoxy-D-manno-octulosonate ⇌ 8-phosphonato-3-deoxy-D-manno-oct-2-ulosonate(3-) + H2O  (intracellular)
   Genes: BN148_0647

8. phosphoenolpyruvate:D-arabinose-5-phosphate C-(1-carboxyvinyl)transferase (phosphate-hydrolysing, 2-carboxy-2-oxoethyl-forming), EC 2.5.1.55, 4.1.2.16
   D-arabinose 5-phosphate + H2O + phosphoenolpyruvate ⇌ 8-phosphonato-3-deoxy-D-manno-oct-2-ulosonate(3-) + phosphate  (intracellular)
   Genes: BN148_0384c

9. R05146, EC 2.3.1.-
   (KDO)2-(lauroyl)-lipid IVA + holo-[acyl-carrier protein] ⇌ a dodecanoyl-[acp] + (KDO)2-lipid IVA  (intracellular)
   Genes: BN148_1134

10. CMP-3-deoxy-D-manno-oct-2-ulosonate:(KDO)-lipid IVA 3-deoxy-D-manno-oct-2-ulosonate transferase, EC 2.4.99.13
   H(+) + CMP + (KDO)2-lipid IVA ⇌ (KDO)-lipid IVA + CMP-3-deoxy-D-manno-octulosonate  (intracellular)
   Genes: BN148_0707

11. CMP-3-deoxy-D-manno-oct-2-ulosonate:lipid IVA 3-deoxy-D-manno-oct-2-ulosonate transferase, EC 2.4.99.12
   H(+) + (KDO)-lipid IVA + CMP ⇌ lipid IVA(4-) + CMP-3-deoxy-D-manno-octulosonate  (intracellular)
   Genes: BN148_0707

12. ATP:2,3,2',3'-tetrakis(3-hydroxytetradecanoyl)-D-glucosaminyl-beta-D-1,6-glucosaminyl-alpha-phosphate 4-O'-phosphotransferase, EC 2.7.1.130
   H(+) + lipid IVA(4-) + ADP ⇌ lipid A disaccharide + ATP  (intracellular)
   Genes: BN148_0811

13. UDP-2,3-bis(3-hydroxytetradecanoyl)glucosamine:2,3-bis-(3-hydroxytetradecanoyl)-alpha-D-glucosaminyl-1-phosphate 2,3-bis(3-hydroxytetradecanoyl)-glucosaminyltransferase, EC 2.4.1.182
   H(+) + lipid A disaccharide + UDP ⇌ UDP-2,3-bis(3-hydroxytetradecanoyl)-D-glucosamine(2-) + lipid X(2-)  (intracellular)
   Genes: BN148_0288c

14. UDP-2,3-bis[(3R)-3-hydroxymyristoyl]-alpha-D-glucosamine 2,3-bis[(3R)-3-hydroxymyristoyl]-beta-D-glucosaminyl 1-phosphate phosphohydrolase, EC 3.6.1.54
   2 H(+) + lipid X(2-) + UMP(2-) ⇌ UDP-2,3-bis(3-hydroxytetradecanoyl)-D-glucosamine(2-) + H2O  (intracellular)
   Genes: BN148_0286c

15. (3R)-3-hydroxymyristoyl-[acyl-carrier protein]:UDP-3-O-[(3R)-3-hydroxymyristoyl]-alpha-D-glucosamine N-acetyltransferase, EC 2.3.1.191
   UDP-2,3-bis(3-hydroxytetradecanoyl)-D-glucosamine(2-) + holo-[acyl-carrier protein] ⇌ (3R)-3-Hydroxytetradecanoyl-[acyl-carrier protein] + UDP-3-O-[(3R)-3-hydroxytetradecanoyl]-D-glucosamine(1-)  (intracellular)
   Genes: BN148_0576

16. (R)-3-Hydroxytetradecanoly-[acyl-carrier-protein]:UDP-N-acetyl-glucosamine 3-O-(3-hydroxytetradecanoyl)transferase, EC 2.3.1.129
   UDP-3-O-[(3R)-3-hydroxytetradecanoyl]-N-acetyl-alpha-D-glucosamine + holo-[acyl-carrier protein] ⇌ (3R)-3-Hydroxytetradecanoyl-[acyl-carrier protein] + UDP-N-acetyl-alpha-D-glucosamine(2-)  (intracellular)
   Genes: BN148_0274

17. UDP-3-O-[(3R)-3-hydroxymyristoyl]-N-acetylglucosamine amidohydrolase, EC 3.5.1.108
   H2O + UDP-3-O-[(3R)-3-hydroxytetradecanoyl]-N-acetyl-alpha-D-glucosamine ⇌ UDP-3-O-[(3R)-3-hydroxytetradecanoyl]-D-glucosamine(1-) + acetate  (intracellular)
   Genes: BN148_0132

18. ATP:D-glycero-alpha-D-manno-heptose 7-phosphate 1-phosphotransferase, EC 2.7.1.168
   H(+) + D-glycero-alpha-D-manno-heptose 1,7-bisphosphate + ADP ⇌ ATP + D-glycero-alpha-D-manno-heptose 7-phosphate  (intracellular)
   Genes: BN148_1425c

19. D-glycero-alpha-D-manno-heptose 7-phosphate aldose-ketose-isomerase, EC 5.3.1.28
   sedoheptulose 7-phosphate(2-) ⇌ D-glycero-alpha-D-manno-heptose 7-phosphate  (intracellular)
   Genes: BN148_1149c or BN148_1424c

20. D-glycero-alpha-D-manno-heptose 1,7-bisphosphate 7-phosphohydrolase, EC 3.1.3.83
   H2O + D-glycero-alpha-D-manno-heptose 1,7-bisphosphate ⇌ D-glycero-alpha-D-manno-heptose 1-phosphate + phosphate  (intracellular)
   Genes: BN148_1152c

Genes: BN148_0813, BN148_0647, BN148_0811, BN148_0288c, BN148_1149c, BN148_1424c, BN148_1152c, BN148_1150c, BN148_1134, BN148_0707, BN148_1151c, BN148_0286c, BN148_0384c, BN148_0576, BN148_0132, BN148_0274, BN148_1425c

Subsystem: Lipopolysaccharide biosynthesis